Exchange/demand reaction in Bordetella hinzii OH87 BAL007II
Subsystem of AGORA 1.03 Bordetella hinzii OH87 BAL007II, a genome-scale metabolic model of Bordetella hinzii OH87 BAL007II. It holds 157 reactions and 104 genes.

1. Demand for ATP, Cytosolic (DM_atp_c_)
   ATP + Water => ADP + proton + hydrogenphosphate  (cytosol)

2. DNA replication (dreplication)
   => DNA replication  (cytosol)
   Genes: unknown gene and g.240068.CDS.1219 and g.240068.CDS.3614 and g.240068.CDS.645 and g.240068.CDS.3095 and unknown gene and g.240068.CDS.2966 and g.240068.CDS.1209 and unknown genes and g.240068.CDS.4018 and g.240068.CDS.2199 and g.240068.CDS.3622 and g.240068.CDS.3446 and g.240068.CDS.4075 and g.240068.CDS.3052 and (g.240068.CDS.1769 or g.240068.CDS.3769) and (g.240068.CDS.3280 or g.240068.CDS.1607) and g.240068.CDS.2181 and g.240068.CDS.3012 and g.240068.CDS.3234 and unknown gene and g.240068.CDS.1404

3. Protein biosynthesis (pbiosynthesis)
   => Protein biosynthesis  (cytosol)
   Genes: g.240068.CDS.2161 and g.240068.CDS.2156 and g.240068.CDS.2466 and g.240068.CDS.2651 and g.240068.CDS.2395 and g.240068.CDS.3965 and g.240068.CDS.2038 and g.240068.CDS.3813 and unknown gene and g.240068.CDS.417 and g.240068.CDS.3571 and g.240068.CDS.2724 and unknown gene and g.240068.CDS.2940 and g.240068.CDS.4354 and g.240068.CDS.4136 and g.240068.CDS.3665 and g.240068.CDS.3956 and g.240068.CDS.4233 and g.240068.CDS.4486 and g.240068.CDS.3445 and g.240068.CDS.2620 and g.240068.CDS.3337 and g.240068.CDS.3952 and g.240068.CDS.4503 and g.240068.CDS.4565 and g.240068.CDS.338 and g.240068.CDS.3885 and g.240068.CDS.2816 and g.240068.CDS.2252 and g.240068.CDS.4006 and g.240068.CDS.2315 and g.240068.CDS.2098 and g.240068.CDS.3292 and g.240068.CDS.3848 and g.240068.CDS.2426 and g.240068.CDS.2710 and g.240068.CDS.2113 and g.240068.CDS.4292 and g.240068.CDS.3850 and g.240068.CDS.2137 and g.240068.CDS.73 and g.240068.CDS.4253 and g.240068.CDS.2967 and g.240068.CDS.2546 and g.240068.CDS.3110 and g.240068.CDS.1610 and g.240068.CDS.2806 and g.240068.CDS.948 and g.240068.CDS.2445 and g.240068.CDS.2162 and g.240068.CDS.3050 and g.240068.CDS.4568 and g.240068.CDS.2078 and g.240068.CDS.3422 and unknown gene and g.240068.CDS.2407 and g.240068.CDS.1376 and g.240068.CDS.4455 and g.240068.CDS.3671 and unknown gene and g.240068.CDS.1527 and g.240068.CDS.4249 and g.240068.CDS.3268 and g.240068.CDS.3730 and g.240068.CDS.2602 and g.240068.CDS.4008 and (g.240068.CDS.3875 or g.240068.CDS.1165) and g.240068.CDS.2285 and g.240068.CDS.2557 and g.240068.CDS.2715 and g.240068.CDS.2314 and g.240068.CDS.847 and g.240068.CDS.3267 and g.240068.CDS.4390 and g.240068.CDS.3944 and g.240068.CDS.1086

4. RNA transcription (rtranscription)
   => RNA transcription  (cytosol)
   Genes: g.240068.CDS.4103 and unknown genes and g.240068.CDS.4500 and g.240068.CDS.2455 and g.240068.CDS.3245 and g.240068.CDS.2312 and unknown gene and g.240068.CDS.4560 and g.240068.CDS.3103 and g.240068.CDS.1830 and g.240068.CDS.3713 and g.240068.CDS.2255

Boundary reactions, cytosol, leaves the system: 5-deoxyribose; 5-Methylthio-D-ribose; L-homocysteine.

Boundary reactions, cytosol, both ways: 4,5-dihydroxy-2,3-pentanedione; Produced biomass.

Boundary reactions, extracellular space, both ways: meso-2,6-Diaminoheptanedioate; 2-Hydroxyphenylacetate; L-dopa; 3-hydroxycinnamic acid; 3-(3-hydroxy-phenyl)propionate; 3-methyl-2-oxopentanoate; 4-Aminobenzoate; 4-hydroxybenzoate; 5-hydroxy-L-tryptophan; L-cysteate(1-); L-kynurenine; acetate; acetoacetate; N-acetyl-D-glucosamine; Adenosylcobalamin; L-alanine; L-alanyl-L-aspartate; L-alanyl-L-glutamine; L-alanyl-L-glutamate; L-alanylglycine; L-alanyl-L-histidine; L-alanyl-L-leucine; L-alanyl-L-threonine; L-arabinose; Arbutin; L-argininium(1+); L-asparagine; arsenite; arsenate; L-aspartate(1-); (R)-3-hydroxybutyrate; Biotin; butyrate; butanesulfonate; calcium(2+); Cob(I)alamin; Cob(II)alamin; Cadmium; L-cysteinylglycine; Choline; Citrate; Chloride; carbon dioxide; Co2+; Cu2+; L-cysteine; 2,3-dihydroxicinnamic acid; 3-(2,3-Dihydroxyphenyl)propanoate; dopaminium(1+); 2-deoxy-D-ribose; ethanesulfonate; Fe2+; Fe3+; D-Fructose; Fumarate; D-Galactonate; galactitol; D-Glucosamine; glycolaldehyde; D-glucose; L-glutamine; L-glutamate(1-); Glycine; Glycyl-L-asparagine; Glycyl-L-aspartate; glycine betaine; Glycerol; Glycerol 3-phosphate; Gly-Cys; Glycyl-L-glutamine; Glycyl-L-glutamate; Glycylleucine; Glycyl-L-methionine; Glycylphenylalanine; Glycylproline; Glycyl-L-tyrosine; Reduced glutathione; Guanine; proton; Water; Hydrogen sulfide; Hexadecanoate (n-C16:0); hexanesulfonate; Hg2+; L-histidine; histamium; Hypoxanthine; L-isoleucine; indole-3-acetate; Isethionic acid; potassium; L-leucine; L-lysinium(1+); (S)-malate(2-); Maltose; Maltohexaose; maltotriose; D-Mannose; D-Methionine; L-methionine; L-methionyl-L-alanine; L-methionine-R-sulfoxide; L-Methionine Sulfoxide; magnesium; Mn2+; D-Mannitol; 3-(n-Morpholino)Propanesulfonic Acid; methanesulfonate; Sodium; Nicotinate; Ammonium; O2; octadecanoate (n-C18:0); Ornithine; Lead; L-phenylalanine; Protoheme; hydrogenphosphate; propionate; Diphosphate; L-proline; Putrescine; Pyridoxamine; Pyridoxal; Pyridoxine; D-ribose; Salicin; D-glucitol; L-serine; sulfate; Spermidine; serotonin(1+); Succinate; Sucrose; sulfoacetate; Taurine; Thiamin; L-threonine; Trehalose; tryptaminium; thiosulfate(2-); tetradecanoate (n-C14:0); tyraminium; L-tyrosine; uracil; L-valine; Xanthine; Zinc.